One subsystem of Path2Models BMID000000140452, a genome-scale metabolic model of Salmonella agona (strain SL483): 5 reactions and 6 genes.
The model assigns no subsystems; reactions are grouped by the KEGG pathway of their KEGG reaction, so a group may be only a fragment of its pathway. Arrows are two-way because the pipeline did not curate directions.

reaction | equation | compartment | EC | gene rule | PMID
(S)-3-Hydroxybutanoyl-CoA hydro-lyase | H2O + crotonoyl-CoA(4-) <-> (S)-3-hydroxybutanoyl-CoA(4-) | intracellular | 4.2.1.-, 4.2.1.116, 4.2.1.17, 4.2.1.55 | SeAg_B2528 or SeAg_B4213 | -
4-Nitrophenyl phosphate phosphohydrolase | H2O + 4-nitrophenyl phosphate <-> H(+) + 4-nitrophenolate + phosphate | intracellular | 3.1.3.1, 3.1.3.2, 3.1.3.41 | SeAg_B4506 or SeAg_B4585 | -
Benzoyl phosphate phosphohydrolase | H2O + Benzoyl phosphate <-> 2 H(+) + benzoate + phosphate | intracellular | 3.6.1.7 | SeAg_B1041 | -
benzoate:CoA ligase (AMP-forming) | diphosphate(3-) + AMP + benzoyl-CoA <-> CoA + benzoate + ATP | intracellular | 6.2.1.25 | - | -
R05420 | H2O + 4-sulfomuconolactone <-> H(+) + maleylacetate + HSO(3)(-) | intracellular | 3.1.1.-, 3.1.1.92 | SeAg_B0536 | -

Genes: SeAg_B2528, SeAg_B4213, SeAg_B4506, SeAg_B4585, SeAg_B1041, SeAg_B0536

Subsystem: Aminobenzoate degradation